pfal_Schizont (Chenmengpin/computational-biology): Phosphatidylcholine metabolism
Organism: Plasmodium falciparum 3D7
45 reactions and 12 genes.

reaction | equation | compartment | EC | gene rule | PMID
GPDDA1: Glycerophosphodiester phosphodiesterase (Glycerophosphocholine) | sn-Glycero-3-phosphocholine + H2O -> Choline + Glycerol3-phosphate + H+ | cytosol | 3.1.4.2, 3.1.4.46 | GDPD [PF3D7_1406300] | -
CHOLK: Choline kinase | ATP + Choline -> ADP + Cholinephosphate + H+ | cytosol | 2.7.1.32 | CK [PF3D7_1401800] | -
CHLPCTD: choline phosphate cytididyltransferase | Cholinephosphate + CTP + H+ -> CDPcholine + Diphosphate | cytosol | 2.7.7.15 | CCT [PF3D7_1316600] | -
CEPTC_16_0_16_0: choline phosphotransferase (C16:0, C16:0) | CDPcholine + diacylglycerol(plasmodium,C16:0,C16:0) -> CMP + H+ + phosphatidylcholine(plasmodium,C16:0,C16:0) | cytosol | - | CEPT [PF3D7_0628300] | -
PLA2_2_16_0_16_0: phospholipase A2 (C16:0,C16:0) | H2O + phosphatidylcholine(plasmodium,C16:0,C16:0) -> H+ + Hexadecanoate(n-C16:0) + lysophosphatidylcholine(plasmodium,C16:0) | cytosol | - | PATPL1 [PF3D7_0209100] or PNPLA2 [PF3D7_1358000] or PNPLA4 [PF3D7_0218600] | -
CEPTC_16_0_18_1: choline phosphotransferase (C16:0, C18:1) | CDPcholine + diacylglycerol(plasmodium,C16:0,C18:1) -> CMP + H+ + phosphatidylcholine(plasmodium,C16:0,C18:1) | cytosol | - | CEPT [PF3D7_0628300] | -
PLA2_2_16_0_18_1: phospholipase A2 (C16:0,C18:1) | H2O + phosphatidylcholine(plasmodium,C16:0,C18:1) -> H+ + lysophosphatidylcholine(plasmodium,C16:0) + octadecenoate(n-C18:1) | cytosol | - | PATPL1 [PF3D7_0209100] or PNPLA2 [PF3D7_1358000] or PNPLA4 [PF3D7_0218600] | -
CEPTC_16_0_18_2: choline phosphotransferase (C16:0, C18:2) | CDPcholine + diacylglycerol(plasmodium,C16:0,C18:2) -> CMP + H+ + phosphatidylcholine(plasmodium,C16:0,C18:2) | cytosol | - | CEPT [PF3D7_0628300] | -
PLA2_2_16_0_18_2: phospholipase A2 (C16:0,C18:2) | H2O + phosphatidylcholine(plasmodium,C16:0,C18:2) -> H+ + linoleicacid(allcisC18:2)n-6 + lysophosphatidylcholine(plasmodium,C16:0) | cytosol | - | PATPL1 [PF3D7_0209100] or PNPLA2 [PF3D7_1358000] or PNPLA4 [PF3D7_0218600] | -
CEPTC_18_1_18_1: choline phosphotransferase (C18:1, C18:1) | CDPcholine + diacylglycerol(plasmodium,C18:1,C18:1) -> CMP + H+ + phosphatidylcholine(plasmodium,C18:1,C18:1) | cytosol | - | CEPT [PF3D7_0628300] | -
PLA2_2_18_1_18_1: phospholipase A2 (C18:1,C18:1) | H2O + phosphatidylcholine(plasmodium,C18:1,C18:1) -> H+ + lysophosphatidylcholine(plasmodium,C18:1) + octadecenoate(n-C18:1) | cytosol | - | PATPL1 [PF3D7_0209100] or PNPLA2 [PF3D7_1358000] or PNPLA4 [PF3D7_0218600] | -
CEPTC_18_1_18_2: choline phosphotransferase (C18:1, C18:2) | CDPcholine + diacylglycerol(plasmodium,C18:1,C18:2) -> CMP + H+ + phosphatidylcholine(plasmodium,C18:1,C18:2) | cytosol | - | CEPT [PF3D7_0628300] | -
PLA2_2_18_1_18_2: phospholipase A2 (C18:1,C18:2) | H2O + phosphatidylcholine(plasmodium,C18:1,C18:2) -> H+ + linoleicacid(allcisC18:2)n-6 + lysophosphatidylcholine(plasmodium,C18:1) | cytosol | - | PATPL1 [PF3D7_0209100] or PNPLA2 [PF3D7_1358000] or PNPLA4 [PF3D7_0218600] | -
CEPTC_18_2_18_2: choline phosphotransferase (C18:2, C18:2) | CDPcholine + diacylglycerol(plasmodium,C18:2,C18:2) -> CMP + H+ + phosphatidylcholine(plasmodium,C18:2,C18:2) | cytosol | - | CEPT [PF3D7_0628300] | -
PLA2_2_18_2_18_2: phospholipase A2 (C18:2,C18:2) | H2O + phosphatidylcholine(plasmodium,C18:2,C18:2) -> H+ + linoleicacid(allcisC18:2)n-6 + lysophosphatidylcholine(plasmodium,C18:2) | cytosol | - | PATPL1 [PF3D7_0209100] or PNPLA2 [PF3D7_1358000] or PNPLA4 [PF3D7_0218600] | -
GPDDA2: Glycerophosphodiester phosphodiesterase (Glycerophosphoethanolamine) | sn-Glycero-3-phosphoethanolamine + H2O -> Ethanolamine + Glycerol3-phosphate + H+ | cytosol | 3.1.4.2, 3.1.4.46 | GDPD [PF3D7_1406300] | -
PETHMTg: Phosphoethanolamine methyltransferase (golgi) | 3 S-Adenosyl-L-methionine + Ethanolaminephosphate -> 3 S-Adenosyl-L-homocysteine + Cholinephosphate + 3 H+ | Golgi | - | PMT [PF3D7_1343000] | -
SDC: Serine Decarboxylase | H+ + L-Serine -> CO2 + Ethanolamine | cytosol | - | - | -
PLA2_1_20_4_20_4: phospholipase A2 (C20:4,C20:4) | phosphatidylethanolamine(plasmodium,C20:4,C20:4) + H2O -> arachidonicacid + H+ + lysophosphatidylethanolamine(plasmodium,C20:4) | cytosol | - | PATPL1 [PF3D7_0209100] or PNPLA2 [PF3D7_1358000] or PNPLA4 [PF3D7_0218600] | -
TAGAH_pf_16_0_18_0_18_0: triacylglycerol acylhydrolase (16:0/18:0/18:0) | 1-hexadecanoyl-2,3-dioctadecanoyl-sn-glycerol + H2O -> diacylglycerol(plasmodium,C16:0,C18:0) + H+ + octadecanoate(n-C18:0) | cytosol | - | PNPLA3 [PF3D7_0924000] or PF3D7_1427100 or PF3D7_1126600 | -
TAGAH_pf_18_0_18_1_16_0: triacylglycerol acylhydrolase (18:0/18:1(9Z)/16:0) | Triacylglycerol(18:0/18:1(9Z)/16:0)or1-palmitoyl-2-stearoyl-3-oleoyl-glycerol + H2O -> diacylglycerol(plasmodium,C18:0,C18:1) + H+ + Hexadecanoate(n-C16:0) | cytosol | - | PNPLA3 [PF3D7_0924000] or PF3D7_1427100 or PF3D7_1126600 | -
DAGAH180181: 1,2-diacyl-sn-glycerol acylhydrolase (C18:0, C18:1) | diacylglycerol(plasmodium,C18:0,C18:1) + H2O -> 1-monoacylglycerol(18:0) + H+ + octadecenoate(n-C18:1) | cytosol | - | PNPLA3 [PF3D7_0924000] or PF3D7_1427100 or PF3D7_1126600 | -
TAGAH_pf_18_1_18_2_18_2: triacylglycerol acylhydrolase (18:1/18:2/18:2) | 1-(9Z-octadecenoyl)-2,3-di-(9Z,12Z-octadecadienoyl)-sn-glycerol + H2O -> diacylglycerol(plasmodium,C18:1,C18:2) + H+ + linoleicacid(allcisC18:2)n-6 | cytosol | - | PNPLA3 [PF3D7_0924000] or PF3D7_1427100 or PF3D7_1126600 | -
CEPTE_18_1_18_2: ethanolamine phosphotransferase (C18:1,C18:2) | CDPethanolamine + diacylglycerol(plasmodium,C18:1,C18:2) -> CMP + H+ + phosphatidylethanolamine(plasmodium,C18:1,C18:2) | cytosol | - | CEPT [PF3D7_0628300] | -
PEPLC_18_1_18_2: phosphatidylethanolamine phospholipase C (C18:1, C18:2) | H2O + phosphatidylethanolamine(plasmodium,C18:1,C18:2) -> diacylglycerol(plasmodium,C18:1,C18:2) + Ethanolaminephosphate + H+ | cytosol | - | PI-PLC [PF3D7_1013500] | -
PLA2_1_18_1_18_2: phospholipase A2 (C18:1,C18:2) | H2O + phosphatidylethanolamine(plasmodium,C18:1,C18:2) -> H+ + linoleicacid(allcisC18:2)n-6 + lysophosphatidylethanolamine(plasmodium,C18:1) | cytosol | - | PATPL1 [PF3D7_0209100] or PNPLA2 [PF3D7_1358000] or PNPLA4 [PF3D7_0218600] | -
TAGAH_pf_18_0_18_0_18_1: triacylglycerol acylhydrolase (18:1/18:2/18:2) | 1,2-dioctadecanoyl-3-(9Z-octadecenoyl)-sn-glycerol + H2O -> diacylglycerol(plasmodium,C18:0,C18:0) + H+ + octadecenoate(n-C18:1) | cytosol | - | PNPLA3 [PF3D7_0924000] or PF3D7_1427100 or PF3D7_1126600 | -
GPDDA3: glycerophosphodiester phosphodiesterase (Glycerophosphoglycerol) | Glycerophosphoglycerol + H2O -> Glycerol + Glycerol3-phosphate + H+ | cytosol | 3.1.4.46 | GDPD [PF3D7_1406300] | -
DAGAH181181: 1,2-diacyl-sn-glycerol acylhydrolase (18:1,18:1) | diacylglycerol(plasmodium,C18:0,C18:2) + H2O -> 1-monoacylglycerol(18:1) + H+ + octadecenoate(n-C18:1) | cytosol | - | PNPLA3 [PF3D7_0924000] or PF3D7_1427100 or PF3D7_1126600 | -
CEPTE_16_0_16_0: ethanolamine phosphotransferase (C16:0,C16:0) | CDPethanolamine + diacylglycerol(plasmodium,C16:0,C16:0) -> CMP + H+ + phosphatidylethanolamine(plasmodium,C16:0,C16:0) | cytosol | - | CEPT [PF3D7_0628300] | -
PEPLC_16_0_16_0: phosphatidylethanolamine phospholipase C (C16:0, C16:0) | H2O + phosphatidylethanolamine(plasmodium,C16:0,C16:0) -> diacylglycerol(plasmodium,C16:0,C16:0) + Ethanolaminephosphate + H+ | cytosol | - | PI-PLC [PF3D7_1013500] | -
PLA2_1_16_0_16_0: phospholipase A2 (C16:0,C16:0) | H2O + phosphatidylethanolamine(plasmodium,C16:0,C16:0) -> H+ + Hexadecanoate(n-C16:0) + lysophosphatidylethanolamine(plasmodium,C16:0) | cytosol | - | PATPL1 [PF3D7_0209100] or PNPLA2 [PF3D7_1358000] or PNPLA4 [PF3D7_0218600] | -
CEPTE_16_0_18_1: ethanolamine phosphotransferase (C16:0,C18:1) | CDPethanolamine + diacylglycerol(plasmodium,C16:0,C18:1) -> CMP + H+ + phosphatidylethanolamine(plasmodium,C16:0,C18:1) | cytosol | - | CEPT [PF3D7_0628300] | -
PEPLC_16_0_18_1: phosphatidylethanolamine phospholipase C (C16:0, C18:1) | H2O + phosphatidylethanolamine(plasmodium,C16:0,C18:1) -> diacylglycerol(plasmodium,C16:0,C18:1) + Ethanolaminephosphate + H+ | cytosol | - | PI-PLC [PF3D7_1013500] | -
DAGAH160181: 1,2-diacyl-sn-glycerol acylhydrolase (C16:0, C18:1) | diacylglycerol(plasmodium,C16:0,C18:1) + H2O -> 1-monoacylglycerol(16:0) + H+ + octadecenoate(n-C18:1) | cytosol | - | PNPLA3 [PF3D7_0924000] or PF3D7_1427100 or PF3D7_1126600 | -
PLA2_1_16_0_18_1: phospholipase A2 (C16:0,C18:1) | H2O + phosphatidylethanolamine(plasmodium,C16:0,C18:1) -> H+ + lysophosphatidylethanolamine(plasmodium,C16:0) + octadecenoate(n-C18:1) | cytosol | - | PATPL1 [PF3D7_0209100] or PNPLA2 [PF3D7_1358000] or PNPLA4 [PF3D7_0218600] | -
CEPTE_16_0_18_2: ethanolamine phosphotransferase (C16:0,C18:2) | CDPethanolamine + diacylglycerol(plasmodium,C16:0,C18:2) -> CMP + H+ + phosphatidylethanolamine(plasmodium,C16:0,C18:2) | cytosol | - | CEPT [PF3D7_0628300] | -
PEPLC_16_0_18_2: phosphatidylethanolamine phospholipase C (C16:0, C18:2) | H2O + phosphatidylethanolamine(plasmodium,C16:0,C18:2) -> diacylglycerol(plasmodium,C16:0,C18:2) + Ethanolaminephosphate + H+ | cytosol | - | PI-PLC [PF3D7_1013500] | -
PLA2_1_16_0_18_2: phospholipase A2 (C16:0,C18:2) | H2O + phosphatidylethanolamine(plasmodium,C16:0,C18:2) -> H+ + linoleicacid(allcisC18:2)n-6 + lysophosphatidylethanolamine(plasmodium,C16:0) | cytosol | - | PATPL1 [PF3D7_0209100] or PNPLA2 [PF3D7_1358000] or PNPLA4 [PF3D7_0218600] | -
CEPTE_18_1_18_1: ethanolamine phosphotransferase (C18:1,C18:1) | CDPethanolamine + diacylglycerol(plasmodium,C18:1,C18:1) -> CMP + H+ + phosphatidylethanolamine(plasmodium,C18:1,C18:1) | cytosol | - | CEPT [PF3D7_0628300] | -
PEPLC_18_1_18_1: phosphatidylethanolamine phospholipase C (C18:1, C18:1) | H2O + phosphatidylethanolamine(plasmodium,C18:1,C18:1) -> diacylglycerol(plasmodium,C18:1,C18:1) + Ethanolaminephosphate + H+ | cytosol | - | PI-PLC [PF3D7_1013500] | -
PLA2_1_18_1_18_1: phospholipase A2 (C18:1,C18:1) | H2O + phosphatidylethanolamine(plasmodium,C18:1,C18:1) -> H+ + lysophosphatidylethanolamine(plasmodium,C18:1) + octadecenoate(n-C18:1) | cytosol | - | PATPL1 [PF3D7_0209100] or PNPLA2 [PF3D7_1358000] or PNPLA4 [PF3D7_0218600] | -
CEPTE_18_2_18_2: ethanolamine phosphotransferase (C18:2,C18:2) | CDPethanolamine + diacylglycerol(plasmodium,C18:2,C18:2) -> CMP + H+ + phosphatidylethanolamine(plasmodium,C18:2,C18:2) | cytosol | - | CEPT [PF3D7_0628300] | -
PEPLC_18_2_18_2: phosphatidylethanolamine phospholipase C (C18:2, C18:2) | H2O + phosphatidylethanolamine(plasmodium,C18:2,C18:2) -> diacylglycerol(plasmodium,C18:2,C18:2) + Ethanolaminephosphate + H+ | cytosol | - | PI-PLC [PF3D7_1013500] | -
PLA2_1_18_2_18_2: phospholipase A2 (C18:2,C18:2) | H2O + phosphatidylethanolamine(plasmodium,C18:2,C18:2) -> H+ + linoleicacid(allcisC18:2)n-6 + lysophosphatidylethanolamine(plasmodium,C18:2) | cytosol | - | PATPL1 [PF3D7_0209100] or PNPLA2 [PF3D7_1358000] or PNPLA4 [PF3D7_0218600] | -